HOT1A3_NCBI_EC_numbers_nogap_model_SEED_model (wosnat/HOT1A3-model), a genome-scale metabolic model of an organism or community that the file does not name: subsystems with one or two reactions
The model file names no subsystems; reactions are grouped by the subsystem or pathway that their identifiers have in BiGG, VMH, KEGG or MetaCyc, so a group may be only a fragment of its pathway.

glycerol-3-phosphate to cytochrome bo oxidase electron transfer
1. sn glycerol 3 phosphate ubiquinone 8 oxidoreductase, EC 1.1.5.3, 1.1.99.5
   Glycerol-3-phosphate + Ubiquinone-8 => Glycerone-phosphate + Ubiquinol-8  (cytosol_0)
   Genes: ACZ81_RS01025
2. anaerobic glycerol 3 phosphate dehydrogenase, EC 1.1.5.3, 1.1.99.5
   Glycerol-3-phosphate + 2-Demethylmenaquinone 8 => Glycerone-phosphate + 2-Demethylmenaquinol 8  (cytosol_0)
   Genes: ACZ81_RS01025

Taurine and hypotaurine metabolism
1. acetyl CoA phosphate acetyltransferase, EC 2.3.1.8
   Phosphate + Acetyl-CoA => CoA + Acetylphosphate  (cytosol_0)
   Genes: ACZ81_RS07135
2. 5 L glutamyl peptide taurine 5 glutamyltransferase, EC 2.3.2.2
   H+ + Taurine + (5-L-Glutamyl)-peptide <=> 5-Glutamyl-taurine + Peptide  (cytosol_0)
   Genes: ACZ81_RS11015 or ACZ81_RS01825 or ACZ81_RS02395

ATP biosynthesis
1. F1 ATPase, EC 3.6.3.14, 7.1.2.2
   ADP [cytosol_0] + Phosphate [cytosol_0] + 4 H+ [extracellular_0] <=> H2O [cytosol_0] + ATP [cytosol_0] + 3 H+ [cytosol_0]
   Genes: ACZ81_RS19855 or ACZ81_RS05180 or ACZ81_RS19835 or ACZ81_RS19870 or ACZ81_RS19850 or ACZ81_RS19860 or ACZ81_RS19865 or ACZ81_RS19845 or ACZ81_RS19840

aerobic respiration I (cytochrome c)
1. dihydronicotinamide adenine dinucleotide coenzyme Q reductase, EC 1.6.5.2, 1.6.5.3, 1.6.5.9
   NADH + H+ + Ubiquinone-8 => NAD + Ubiquinol-8  (cytosol_0)
   Genes: ACZ81_RS10795

superpathway of cytosolic glycolysis (plants), pyruvate dehydrogenase and TCA cycle
1. 2 Oxoglutarate dehydrogenase complex, EC 1.2.1.M9, 1.2.4.2, 1.8.1.4
   NAD + CoA + 2-Oxoglutarate => NADH + CO2 + Succinyl-CoA  (cytosol_0)
   Genes: ACZ81_RS09800 or ACZ81_RS14645 or ACZ81_RS09795

sedoheptulose bisphosphate bypass
1. ATP:Sedoheptulose 7-phosphate 1-phosphotransferase, EC 2.7.1.11
   ATP + Sedoheptulose7-phosphate => ADP + H+ + Sedoheptulose 1,7-bisphosphate  (cytosol_0)
   Genes: ACZ81_RS10020

Carbon fixation pathways in prokaryotes
1. Succinate:(acceptor) oxidoreductase, EC 1.3.99.1
   FAD + H+ + Succinate => FADH2 + Fumarate  (cytosol_0)
   Genes: unknown gene
2. propanoyl CoA NADP plus 2 oxidoreductase, EC 1.3.1.-, 1.3.1.84
   NADPH + Acrylyl-CoA <=> NADP + Propionyl-CoA  (cytosol_0)
   Genes: ACZ81_RS16325 or ACZ81_RS06825 or ACZ81_RS19190

Stilbenoid, diarylheptanoid and gingerol biosynthesis
1. UDP-glucose:curcumin glucosyltransferase, EC 2.4.1.-
   UDP-glucose + Curcumin <=> UDP + Curcumin monoglucoside  (cytosol_0)
   Genes: ACZ81_RS19380
2. UDP-glucose:curcumin-monoglucoside glucosyltransferase, EC 2.4.1.-
   UDP-glucose + Curcumin monoglucoside <=> UDP + Curcumin diglucoside  (cytosol_0)
   Genes: ACZ81_RS19380

(aminomethyl)phosphonate degradation
1. diphosphate phosphohydrolase, EC 3.6.1.1
   H2O + PPi => 2 Phosphate + H+  (cytosol_0)
   Genes: ACZ81_RS00895

tetrahydromonapterin biosynthesis
1. dihydroneopterin triphosphate 2'-epimerase, EC 5.-.-.-, 5.1.99.7
   7,8-Dihydroneopterin 3'-triphosphate <=> dihydromonapterin-triphosphate  (cytosol_0)
   Genes: ACZ81_RS06855

Ascorbate and aldarate metabolism
1. UDP-glucuronate glucuronohydrolase, EC 2.4.1.17, 3.2.1.-
   H2O + UDPglucuronate <=> UDP + Glucuronate  (cytosol_0)
   Genes: ACZ81_RS05035
2. rxn07489, EC 3.1.3.-, 3.1.3.93
   H2O + L-Galactose 1-phosphate => Phosphate + H+ + L-Galactose  (cytosol_0)
   Genes: ACZ81_RS15125

Selenocompound metabolism
1. ATP selenate adenylyltransferase, EC 2.7.7.4
   ATP + Selenate => PPi + H+ + Adenylylselenate  (cytosol_0)
   Genes: ACZ81_RS06095 or ACZ81_RS06080
2. S-Adenosyl-L-methionine:thiol S-methyltransferase, EC 2.1.1.-, 2.1.1.280, 2.1.1.9
   S-Adenosyl-L-methionine + Selenocysteine <=> S-Adenosyl-homocysteine + H+ + Se-Methylselenocysteine  (cytosol_0)
   Genes: ACZ81_RS08365 or ACZ81_RS13490

Lipid A-core biosynthesis (E. coli K-12)
1. heptosyltransferase I (LPS core synthesis), EC 2.4.-.-
   3 H+ + kdo2-lipid a + ADP-L-glycero-D-manno-heptose <=> ADP + heptosyl-kdo2-lipidA  (cytosol_0)
   Genes: ACZ81_RS08080 or ACZ81_RS04720 or ACZ81_RS13805 or ACZ81_RS17065 or ACZ81_RS13815 or ACZ81_RS13780 or ACZ81_RS08205 or ACZ81_RS17170

fatty acid salvage
1. fatty-acid--CoA ligase (decanoate), peroxisomal, EC 6.2.1.3
   ATP + CoA + Decanoate => PPi + AMP + H+ + Decanoyl-CoA  (cytosol_0)
   Genes: ACZ81_RS12595

Brassinosteroid biosynthesis
1. Campest-4-en-3-one,NADPH:steroid 5alpha-reductase, EC 1.3.1.-, 1.3.99.-
   NADPH + H+ + Campest-4-en-3-one <=> NADP + 5alpha-Campestan-3-one  (cytosol_0)
   Genes: ACZ81_RS06825 or ACZ81_RS19190 or ACZ81_RS16325
2. 22alpha-Hydroxy-campest-4-en-3-one,NADPH:steroid 5alpha-reductase, EC 1.3.1.-, 1.3.99.-
   NADPH + H+ + 22alpha-Hydroxy-campest-4-en-3-one <=> NADP + 22alpha-Hydroxy-5alpha-campestan-3-one  (cytosol_0)
   Genes: ACZ81_RS19190 or ACZ81_RS06825 or ACZ81_RS16325

Arachidonic acid metabolism
1. (5-Glutamyl)-peptide:amino-acid 5-glutamyltransferase, EC 2.3.2.2
   Leukotriene C4 + Amino acid <=> LTD4 + 5-L-Glutamyl amino acid  (cytosol_0)
   Genes: ACZ81_RS02395 or ACZ81_RS11015 or ACZ81_RS01825

Insect hormone biosynthesis
1. rxn11537, EC 2.1.1.-
   S-Adenosyl-L-methionine + Juvenile hormone III acid <=> S-Adenosyl-homocysteine + Juvenile hormone III  (cytosol_0)
   Genes: ACZ81_RS08365 or ACZ81_RS13490

Butanoate metabolism
1. Butanoate:CoA ligase (AMP-forming), EC 6.2.1.2, 6.2.1.3
   ATP + CoA + Butyrate => PPi + AMP + H+ + Butyryl-CoA  (cytosol_0)
   Genes: ACZ81_RS12595
2. rxn02768, EC 4.2.1.-, 4.2.1.167
   H2O + Glutaconyl-1-CoA <=> 2-Hydroxyglutaryl-CoA  (cytosol_0)
   Genes: ACZ81_RS00075

DDT degradation
1. rxn03567, EC 1.3.1.-
   NAD + cis-2,3-Dihydrodiol DDT <=> NADH + H+ + 2,3-Dihydroxy DDT  (cytosol_0)
   Genes: ACZ81_RS19190 or ACZ81_RS06825 or ACZ81_RS16325
2. rxn03568, EC 1.3.1.-
   NADP + cis-2,3-Dihydrodiol DDT <=> NADPH + H+ + 2,3-Dihydroxy DDT  (cytosol_0)
   Genes: ACZ81_RS16325 or ACZ81_RS19190 or ACZ81_RS06825

C5-Branched dibasic acid metabolism
1. Itaconate:CoA ligase (ADP-forming), EC 6.2.1.5
   ATP + CoA + H+ + Itaconate => ADP + Phosphate + Itaconyl-CoA  (cytosol_0)
   Genes: ACZ81_RS09810 or ACZ81_RS09805

Glycosphingolipid biosynthesis - ganglio series
1. N Acetyl D galactosaminyl N acetylneuraminyl D galactosyl D glucosylceramide N acetylhexosaminohydrolase, EC 3.2.1.52
   H2O + GM2 <=> N-Acetyl-D-chondrosamine + GM3  (cytosol_0)
   Genes: ACZ81_RS08140

Nitrogen metabolism
1. Cyanate C-N-lyase, EC 4.2.1.104
   H+ + H2CO3 + Cyanate <=> CO2 + Carbamate  (cytosol_0)
   Genes: ACZ81_RS07385
2. carbamate hydro-lyase, EC 3.5.1.110, 4.2.1.104
   2 H+ + Carbamate => CO2 + NH3  (cytosol_0)
   Genes: ACZ81_RS07385

Cyanoamino acid metabolism
1. gamma-Glutamyl-beta-aminopropiononitrile amidohydrolase, EC 2.3.2.2
   L-Glutamate + 3-Aminopropiononitrile <=> H2O + gamma-Glutamyl-3-aminopropiononitrile  (cytosol_0)
   Genes: ACZ81_RS11015 or ACZ81_RS01825 or ACZ81_RS02395
2. (5-Glutamyl)-peptide:amino-acid 5-glutamyltransferase, EC 2.3.2.2
   L-Glutamate + L-3-Cyanoalanine <=> H2O + gamma-Glutamyl-beta-cyanoalanine  (cytosol_0)
   Genes: ACZ81_RS01825 or ACZ81_RS11015 or ACZ81_RS02395

Inositol phosphate metabolism
1. 1D myo Inositol 1 phosphate phosphohydrolase, EC 3.1.3.25
   H2O + Inositol 1-phosphate => Phosphate + L-Inositol  (cytosol_0)
   Genes: ACZ81_RS13565
2. 1D myo Inositol 4 phosphate phosphohydrolase, EC 3.1.3.25
   H2O + Inositol 4-phosphate => Phosphate + L-Inositol  (cytosol_0)
   Genes: ACZ81_RS13565

Butirosin and neomycin biosynthesis
1. FMNH2:NAD+ oxidoreductase, EC 1.5.1.-, 1.5.1.29, 1.5.1.39
   NADH + FMN + 2 H+ => NAD + FMNH2  (cytosol_0)
   Genes: ACZ81_RS17435

octane oxidation
1. octanoyl CoA ligase, EC 6.2.1.3
   ATP + CoA + octanoate => PPi + AMP + H+ + Octanoyl-CoA  (cytosol_0)
   Genes: ACZ81_RS12595

Primary bile acid biosynthesis
1. 3alpha 7alpha 12alpha 24 tetrahydroxy 5beta cholestanoyl CoA NAD plus oxidoreductase, EC 1.1.1.35
   NAD + 3alpha,7alpha,12alpha,24-Tetrahydroxy-5beta-cholestanoyl-CoA <=> NADH + H+ + 3alpha,7alpha,12alpha-Trihydroxy-5beta-24-oxocholestanoyl-CoA  (cytosol_0)
   Genes: ACZ81_RS06160
2. 3alpha 7alpha 24 trihydroxy 5beta cholestanoyl CoA NAD plus oxidoreductase, EC 1.1.1.35
   NAD + 3alpha,7alpha,24-Trihydroxy-5beta-cholestanoyl-CoA <=> NADH + H+ + 3alpha,7alpha-Dihydroxy-5beta-24-oxocholestanoyl-CoA  (cytosol_0)
   Genes: ACZ81_RS06160

glycine betaine biosynthesis IV (from glycine)
1. S-adenosyl-L-methionine:sarcosine N-methyltransferase, EC 2.1.1.-, 2.1.1.156, 2.1.1.157
   S-Adenosyl-L-methionine + Sarcosine <=> S-Adenosyl-homocysteine + H+ + Dimethylglycine  (cytosol_0)
   Genes: ACZ81_RS13490 or ACZ81_RS08365
2. S-adenosyl-L-methionine:N,N-dimethylglycine N-methyltransferase, EC 2.1.1.-, 2.1.1.157, 2.1.1.161
   S-Adenosyl-L-methionine + Dimethylglycine <=> S-Adenosyl-homocysteine + H+ + BET  (cytosol_0)
   Genes: ACZ81_RS13490 or ACZ81_RS08365

Steroid hormone biosynthesis
1. 3-Oxo-5beta-steroid:NADP+ delta4-oxidoreductase, EC 1.3.1.-, 1.3.1.3, 1.3.1.M16
   NADPH + H+ + Progesterone <=> NADP + 5beta-Pregnane-3,20-dione  (cytosol_0)
   Genes: ACZ81_RS16325 or ACZ81_RS19190 or ACZ81_RS06825

arachidonate metabolites biosynthesis
1. leukotriene C4 hydrolase, EC 2.3.2.2, 3.4.19.14
   H2O + Leukotriene C4 <=> L-Glutamate + LTD4  (cytosol_0)
   Genes: ACZ81_RS01825 or ACZ81_RS11015 or ACZ81_RS02395

beta-Alanine metabolism
1. 3-Hydroxypropionyl-CoA hydro-lyase, EC 4.2.1.116, 4.2.1.17
   3-Hydroxypropanoyl-CoA <=> H2O + Acrylyl-CoA  (cytosol_0)
   Genes: ACZ81_RS06160

ketogluconate metabolism
1. 2-dehydro-L-idonate:NADP+ 5-oxidoreductase, EC 1.1.1.346
   NADP + L-Sorbosonate <=> NADPH + H+ + 2,5-diketo-D-gluconate  (cytosol_0)
   Genes: ACZ81_RS06945 or ACZ81_RS05660

superoxide radicals degradation
1. Superoxide:superoxide oxidoreductase, EC 1.15.1.1
   O2 + H2O2 => 2 H+ + 2 O2-  (cytosol_0)
   Genes: ACZ81_RS05890 or ACZ81_RS02695

superpathway of fatty acid biosynthesis initiation (E. coli)
1. malonyl acyl carrier protein carboxy lyase, EC 2.3.1.-, 2.3.1.41, 4.1.1.-
   Malonyl-acyl-carrierprotein- => CO2 + Acetyl-ACP  (cytosol_0)
   Genes: ACZ81_RS13790 or ACZ81_RS12335 or ACZ81_RS13925 or ACZ81_RS05380 or ACZ81_RS04785 or ACZ81_RS05590 or ACZ81_RS10455
2. RXN0-5055, EC 6.4.1.2
   Acetyl-CoA + Carboxybiotin BCCP => Malonyl-CoA + BCCP dimers  (cytosol_0)
   Genes: ACZ81_RS19115 or ACZ81_RS12285

unsaturated, even numbered fatty acid beta-oxidation
1. rxn03874, EC 4.2.1.119, 4.2.1.17, 4.2.1.55
   H2O + H+ + Crotonyl-CoA <=> 3-Hydroxybutanoyl-CoA  (cytosol_0)
   Genes: ACZ81_RS06160

Phenylpropanoid biosynthesis
1. beta-D-Glucosyl-2-coumarinate glucohydrolase, EC 3.2.1.21
   H2O + beta-D-Glucosyl-2-coumarinate <=> D-Glucose + 2-Coumarinate  (cytosol_0)
   Genes: ACZ81_RS19780 or ACZ81_RS18575

Puromycin biosynthesis
1. rxn03938, EC 1.-.-.-
   ATP + NAD => NADH + H+ + 3'-Keto-3'-deoxy-ATP  (cytosol_0)
   Genes: ACZ81_RS05655

NAD de novo biosynthesis IV (anaerobic)
1. L aspartate fumarate oxidoreductase deaminating, EC 1.4.3.16
   L-Aspartate + Fumarate <=> Succinate + H+ + Iminoaspartate  (cytosol_0)
   Genes: ACZ81_RS13140

(-)-camphor biosynthesis
1. Monoterpenyl-diphosphate pyrophosphohydrolase, EC 3.1.3.-, 3.1.7.3
   H2O + (+)-Bornyl-diphosphate => PPi + H+ + d-Borneol  (cytosol_0)
   Genes: ACZ81_RS15125

superpathway of branched chain amino acid biosynthesis
1. ketol-acid reductoisomerase (2-Acetolactate), EC 1.1.1.86
   NADPH + H+ + 2-Aceto-2-hydroxybutanoate <=> NADP + 2,3-Dihydroxy-3-methylvalerate  (cytosol_0)
   Genes: ACZ81_RS19620

UREA CYCLE
1. rxn07456, EC 6.3.4.16, 6.3.5.5
   2 ATP + NH3 + H2CO3 => 2 ADP + Phosphate + 2 H+ + Carbamoylphosphate  (cytosol_0)
   Genes: ACZ81_RS07085 or ACZ81_RS07090

NAD de novo biosynthesis II (from tryptophan)
1. Kynureninase, EC 3.7.1.3
   H2O + 3-Hydroxykynurenine <=> L-Alanine + H+ + 3-Hydroxyanthranilate  (cytosol_0)
   Genes: ACZ81_RS08290

rubber biosynthesis
1. Farnesyl diphosphate Isopentenyl diphosphate farnesyl cistransferase, EC 2.5.1.-
   Isopentenyldiphosphate + Farnesyldiphosphate => PPi + H+ + trans,trans,cis-Geranylgeranyl diphosphate  (cytosol_0)
   Genes: ACZ81_RS04850

alliin metabolism
1. 2-Aminoacrylate aminohydrolase, EC 4.3.1.17
   H2O + Dehydroalanine <=> NH3 + Pyruvate  (cytosol_0)
   Genes: ACZ81_RS10115

gallate degradation II
1. rxn03050, EC 4.2.1.-, 4.2.1.83
   4-Carboxy-4-hydroxy-2-oxoadipate <=> H2O + 4-Carboxy-2-hydroxy-cis,cis-muconate  (cytosol_0)
   Genes: ACZ81_RS00075

Fluorobenzoate degradation
1. rxn07894, EC 1.3.1.-
   NAD + 4-Fluorocyclohexadiene-cis,cis-1,2-diol <=> NADH + H+ + 4-Fluorocatechol  (cytosol_0)
   Genes: ACZ81_RS19190 or ACZ81_RS06825 or ACZ81_RS16325

Steroid biosynthesis
1. Farnesyl-diphosphate:farnesyl-diphosphate farnesyltransferase, EC 2.5.1.-, 2.5.1.103, 2.5.1.21
   2 Farnesyldiphosphate => PPi + H+ + Presqualene diphosphate  (cytosol_0)
   Genes: ACZ81_RS04850

Phosphonate and phosphinate metabolism
1. acetyl-CoA:demethylphosphinothricin N-acetyltransferase, EC 2.3.1.-, 2.3.1.183
   Acetyl-CoA + Demethylphosphinothricin => CoA + N-Adpt  (cytosol_0)
   Genes: ACZ81_RS13790 or ACZ81_RS04785 or ACZ81_RS10455 or ACZ81_RS05590 or ACZ81_RS13925 or ACZ81_RS05380

4-hydroxyphenylacetate degradation
1. rxn03347, EC 4.2.1.-
   H2O + 2-Hydroxyhepta-2,4-dienedioate <=> 4-Hydroxy-2-ketopimelate  (cytosol_0)
   Genes: ACZ81_RS00075
2. rxn02882, EC 4.2.1.-, 4.2.1.163
   H2O + 2-Oxohept-3-enedioate <=> 4-Hydroxy-2-ketopimelate  (cytosol_0)
   Genes: ACZ81_RS00075

heterolactic fermentation
1. rxn11040, EC 1.1.1.343, 1.1.1.44
   NAD + 6-Phospho-D-gluconate => NADH + CO2 + D-Ribulose5-phosphate  (cytosol_0)
   Genes: ACZ81_RS11705

adenosylcobalamin biosynthesis II (aerobic)
1. S-adenosyl-L-methionine:uroporphyrinogen-III C-methyltransferase, EC 2.1.1.107
   S-Adenosyl-L-methionine + UroporphyrinogenIII <=> S-Adenosyl-homocysteine + H+ + Precorrin 1  (cytosol_0)
   Genes: ACZ81_RS03125 or ACZ81_RS00510 or ACZ81_RS02910
2. S-adenosyl-L-methionine:precorrin-1 C-methyltransferase, EC 2.1.1.107
   S-Adenosyl-L-methionine + Precorrin 1 <=> S-Adenosyl-homocysteine + Precorrin 2  (cytosol_0)
   Genes: ACZ81_RS03125 or ACZ81_RS00510 or ACZ81_RS02910

D-Alanine metabolism
1. alanine racemase, EC 5.1.1.1
   L-Alanine <=> D-Alanine  (cytosol_0)
   Genes: ACZ81_RS02425

Xylene degradation
1. 1 6 dihydroxy 5 methylcyclohexa 2 4 dienecarboxylate NAD plus oxidoreductase decarboxylating, EC 1.3.1.-
   NAD + 1,2-Dihydroxy-3-methylcyclohexa-3,5-dienecarboxylate => NADH + CO2 + 3-Methylcatechol  (cytosol_0)
   Genes: ACZ81_RS06825 or ACZ81_RS19190 or ACZ81_RS16325

Diterpenoid biosynthesis
1. benzoyl-CoA:3'-N-debenzoyltaxol 3'-N-benzoyltransferase, EC 2.3.1.-
   Benzoyl-CoA + 3'-N-Debenzoyltaxol => CoA + H+ + Paclitaxel  (cytosol_0)
   Genes: ACZ81_RS04785 or ACZ81_RS10455 or ACZ81_RS05590 or ACZ81_RS13925 or ACZ81_RS05380 or ACZ81_RS13790

superpathway of seleno-compound metabolism
1. O3-Acetyl-L-serine acetate-lyase (adding hydrogen sulfide), EC 2.5.1.47
   O-Acetyl-L-serine + Selenide <=> Acetate + H+ + Selenocysteine  (cytosol_0)
   Genes: ACZ81_RS10910

enterobacterial common antigen biosynthesis
1. dTDP-4-amino-4,6-dideoxy-D-glucose acetyltransferase, EC 2.3.1.-, 2.3.1.210
   Acetyl-CoA + dTDP-4-amino-4,6-dideoxy-D-galactose => CoA + H+ + dTDP-4-acetamido-4,6-dideoxy-D-galactose  (cytosol_0)
   Genes: ACZ81_RS13790 or ACZ81_RS05380 or ACZ81_RS13925 or ACZ81_RS05590 or ACZ81_RS10455 or ACZ81_RS04785
2. dTDP-N-4-acetamido-4,6-dideoxy-D-galactose transferase, EC 2.4.1.-, 2.4.1.325
   dTDP-4-acetamido-4,6-dideoxy-D-galactose + Undecaprenyl-diphospho-N-acetylglucosamine-N-acetylmannosaminuronate <=> dTDP + Undecaprenyl-diphospho N-acetylglucosamine-N-acetylmannosaminuronate-N-acetamido-4,6-dideoxy-D-galactose  (cytosol_0)
   Genes: ACZ81_RS19380

pyrroloquinoline quinone biosynthesis
1. 6 2 Amino 2 carboxyethyl 7 8 dioxo 7 8 dihydroquinoline 2 4 dicarboxylate oxygen oxidoreductase cyclizing, EC 1.3.3.11
   3 O2 + 6-(2-Amino-2-carboxyethyl)-7,8-dioxo-1,2,3,4,7,8-hexahydroquinoline- 2,4-dicarboxylate => 2 H2O + 2 H2O2 + H+ + Pyrroloquinoline-quinone  (cytosol_0)
   Genes: ACZ81_RS15935

Synthesis and degradation of ketone bodies
1. 3 Hydroxybutanoate NAD plus oxidoreductase, EC 1.1.1.30
   NAD + (R)-3-Hydroxybutanoate <=> NADH + H+ + Acetoacetate  (cytosol_0)
   Genes: ACZ81_RS07005

Biosynthesis of ansamycins
1. sedoheptulose 7 phosphate D glyceraldehyde 3 phosphate glycolaldehydetransferase, EC 2.2.1.1
   ribose-5-phosphate + Aminofructose 6-phosphate <=> Sedoheptulose7-phosphate + Iminoerythrose 4-phosphate  (cytosol_0)
   Genes: ACZ81_RS03935

L-carnitine degradation I
1. Carnityl-CoA dehydratse, EC 4.2.1.-, 4.2.1.149
   Carnitinyl-CoA <=> H2O + crotonobetainyl-CoA  (cytosol_0)
   Genes: ACZ81_RS00075

long-chain fatty acid activation
1. acyl coenzyme A ligase, EC 6.2.1.3
   ATP + CoA + ocdca => PPi + AMP + H+ + strcoa  (cytosol_0)
   Genes: ACZ81_RS12595
2. acyl coenzyme A ligase, EC 6.2.1.3
   ATP + CoA + Myristic acid => PPi + AMP + H+ + Myristoyl-CoA  (cytosol_0)
   Genes: ACZ81_RS12595

Lipoic acid metabolism
1. octanoyl-[acp]:protein N6-octanoyltransferase, EC 2.3.1.181
   Octanoyl-ACP + Apoprotein => H+ + ACP + Protein N6-(octanoyl)lysine  (cytosol_0)
   Genes: ACZ81_RS09285

Styrene degradation
1. AMID5, EC 3.5.1.4
   H2O + Acrylamide => NH3 + Acrylate  (cytosol_0)
   Genes: ACZ81_RS19175 or ACZ81_RS07900

Ethylbenzene degradation
1. rxn03796, EC 2.3.1.-, 2.3.1.16
   CoA + Benzoyl acetyl-CoA <=> Acetyl-CoA + H+ + Benzoyl-CoA  (cytosol_0)
   Genes: ACZ81_RS13925 or ACZ81_RS05380 or ACZ81_RS04785 or ACZ81_RS05590 or ACZ81_RS08655 or ACZ81_RS08280 or ACZ81_RS10455 or ACZ81_RS13790 or ACZ81_RS06155 or ACZ81_RS02645

superpathway of histidine, purine, and pyrimidine biosynthesis
1. S dihydroorotate quinone oxidoreductase, EC 1.3.3.1, 1.3.5.2
   S-Dihydroorotate + Ubiquinone-8 => Orotate + Ubiquinol-8  (cytosol_0)
   Genes: ACZ81_RS10255

Bisphenol degradation
1. rxn04694, EC 4.2.1.-
   1,2-Bis(4-hydroxyphenyl)-2-propanol <=> H2O + 4,4'-Dihydroxy-alpha-methylstilbene  (cytosol_0)
   Genes: ACZ81_RS00075

ppGpp biosynthesis
1. GDP diphosphokinase, EC 2.7.6.5
   ATP + GDP => AMP + 2 H+ + Guanosine 3',5'-bis(diphosphate)  (cytosol_0)
   Genes: ACZ81_RS00545 or ACZ81_RS03560

beta-alanine biosynthesis II
1. Propanoate:CoA ligase (AMP-forming), EC 6.2.1.1, 6.2.1.17
   ATP + CoA + Propionate => PPi + AMP + H+ + Propionyl-CoA  (cytosol_0)
   Genes: ACZ81_RS16850

phytyl diphosphate biosynthesis
1. tetrahydrogeranylgeranyl-diphosphate:NADP+ oxidoreductase, EC 1.3.1.-
   NADPH + H+ + Dihydrogeranylgeranyl diphosphate <=> NADP + Tetrahydrogeranylgeranyl diphosphate  (cytosol_0)
   Genes: ACZ81_RS16325 or ACZ81_RS06825 or ACZ81_RS19190

thiamine diphosphate biosynthesis I (E. coli)
1. thiamin phosphate synthase, EC 2.5.1.3
   2 H+ + 4-Amino-2-methyl-5-diphosphomethylpyrimidine + (2R,5Z)-4-methyl-5-[2-(phosphonatooxy)ethylidene]-2,5-dihydro-1,3-thiazole-2-carboxylate => CO2 + PPi + Thiamine phosphate  (cytosol_0)
   Genes: ACZ81_RS00495

L-lysine degradation VII
1. RXN-8243
   H2O2 + 2-Oxo-6-aminocaproate => H2O + CO2 + 5-Aminopentanoate  (cytosol_0)
   Genes: unknown gene

superpathway of pyridoxal 5'-phosphate biosynthesis and salvage
1. 3PHP transaminase, EC 2.6.1.52
   L-Glutamate + 2-Oxo-3-hydroxy-4-phosphobutanoate <=> 2-Oxoglutarate + 4-(Phosphonooxy)-L-threonine  (cytosol_0)
   Genes: ACZ81_RS10685
2. RXN-13179, EC 1.1.1.262
   NAD + 4-(Phosphonooxy)-L-threonine => NADH + CO2 + 3-Amino-2-oxopropyl phosphate  (cytosol_0)
   Genes: ACZ81_RS03495

6-hydroxymethyl-dihydropterin diphosphate biosynthesis II (Methanocaldococcus)
1. RXN-12358, EC 3.6.1.-
   H2O + (1S,2R)-1-(2-amino-4-oxo-3,4,7,8-tetrahydropteridin-6-yl)-1,3-dihydroxypropan-2-yl phosphate <=> Phosphate + Dihydroneopterin  (cytosol_0)
   Genes: ACZ81_RS02185 or ACZ81_RS08155 or ACZ81_RS02805 or ACZ81_RS19365 or ACZ81_RS17680 or ACZ81_RS19355

methyl-coenzyme M oxidation to CO2
1. FTRMBARK-RXN, EC 2.3.1.-
   5-formyl-H4SPT + Methanofurans => H+ + tetrahydrosarcinapterin + Formyl-methanofurans  (cytosol_0)
   Genes: ACZ81_RS05380 or ACZ81_RS13925 or ACZ81_RS05590 or ACZ81_RS10455 or ACZ81_RS04785 or ACZ81_RS13790

methanogenesis from acetate
1. MTRMBARK-RXN, EC 2.1.1.-
   Methyl CoM + tetrahydrosarcinapterin <=> CoM + 1-[4-({(1R)-1-[(6S,7S)-2-amino-5,7-dimethyl-4-oxo-3,4,5,6,7,8-hexahydropteridin-6-yl]ethyl}amino)phenyl]-5-O-[5-O-({[(2S)-4-carboxylato-1-{[(1S)-1,3-dicarboxylatopropyl]amino}-1-oxobutan-2-yl]oxy}phosphinato)-alpha-DD-ribofuranosyl]-1-deoxy-D-ribitol  (cytosol_0)
   Genes: ACZ81_RS08365 or ACZ81_RS13490

pyruvate fermentation to acetate and lactate I
1. pyruvate:NAD+ 2-oxidoreductase (CoA-acetylating), EC 1.2.1.-, 1.2.1.M10, 1.2.4.1
   NAD + CoA + Pyruvate => NADH + CO2 + Acetyl-CoA  (cytosol_0)
   Genes: ACZ81_RS14645 or ACZ81_RS14650 or ACZ81_RS14655

superpathway of unsaturated fatty acids biosynthesis (E. coli)
1. RXN0-2142, EC 1.1.1.100
   NADPH + O-[S-3-oxo-(5Z-dodecenoylpantetheine)-4'-phosphoryl]-L-serine residue <=> NADP + O-[S-(3R)-hydroxy-(5Z)-dodecenoylpantetheine-4'-phosphoryl]-L-serine residue  (cytosol_0)
   Genes: ACZ81_RS08565
2. RXN0-2144, EC 4.2.1.59
   O-[S-(3R)-hydroxy-(5Z)-dodecenoylpantetheine-4'-phosphoryl]-L-serine residue => H2O + H+ + O-[S-(2E,5Z-dodecadienoylpantetheine)-4'-phosphoryl]-L-serine residue  (cytosol_0)
   Genes: ACZ81_RS10285 or ACZ81_RS04880

CDP-diacylglycerol biosynthesis III
1. acyl phosphate:glycerol-3-phosphate acyltransferase, EC 2.3.1.-
   Glycerol-3-phosphate + Acyl-Phosphates <=> Phosphate + ACYL-SN-GLYCEROL-3P  (cytosol_0)
   Genes: ACZ81_RS13790 or ACZ81_RS10455 or ACZ81_RS05590 or ACZ81_RS04785 or ACZ81_RS05380 or ACZ81_RS13925

(Kdo)2-lipid A biosynthesis I
1. MYRISTOYLACYLTRAN-RXN, EC 2.3.1.-, 2.3.1.243
   Lauroyl-KDO2-lipid IV(A) + Myristoyl-ACP => kdo2-lipid a + ACP  (cytosol_0)
   Genes: ACZ81_RS13790 or ACZ81_RS04785 or ACZ81_RS10455 or ACZ81_RS05590 or ACZ81_RS13925 or ACZ81_RS05380

L-methionine degradation I (to L-homocysteine)
1. RXN-7605, EC 2.1.1.-
   S-Adenosyl-L-methionine + Demethylated-methyl-acceptors <=> S-Adenosyl-homocysteine + H+ + Methylated-methyl-acceptors  (cytosol_0)
   Genes: ACZ81_RS13490 or ACZ81_RS08365

superpathway of hexuronide and hexuronate degradation
1. D glucuronate isomerase, EC 5.3.1.12
   D-glucuronic acid <=> (2S,3S,4S)-2,3,4,6-tetrahydroxy-5-oxohexanoate  (cytosol_0)
   Genes: ACZ81_RS11880

2-methylcitrate cycle II
1. 2 methylcitrate synthase, EC 2.3.3.5
   H2O + Oxaloacetate + Propionyl-CoA => CoA + H+ + (1S,2S)-2-hydroxy-1-methylpropane-1,2,3-tricarboxylate  (cytosol_0)
   Genes: ACZ81_RS15295

mixed acid fermentation
1. phosphate oxaloacetate carboxy lyase phosphorylating, EC 4.1.1.31
   Phosphate + Oxaloacetate <=> Phosphoenolpyruvate + H2CO3  (cytosol_0)
   Genes: ACZ81_RS16725

3-hydroxypropanoate cycle
1. biotin carboxyl carrier protein carbon dioxide ligase ADP forming, EC 6.3.4.14
   ADP + Phosphate + H+ + Carboxybiotin BCCP => ATP + H2CO3 + BCCP dimers  (cytosol_0)
   Genes: ACZ81_RS19120

superpathway of L-methionine biosynthesis (by sulfhydrylation)
1. PAPS reductase thioredoxin dependent, EC 1.8.4.8
   3-phosphoadenylylsulfate + Red-Thioredoxin => Adenosine 3-5-bisphosphate + H+ + Sulfite + Ox-Thioredoxin  (cytosol_0)
   Genes: ACZ81_RS16280

ubiquinol-6 biosynthesis from 4-aminobenzoate (yeast)
1. 3-demethylubiquinol-6 3-O-methyltransferase, EC 2.1.1.64
   S-Adenosyl-L-methionine + 2-hexaprenyl-3-methyl-5-hydroxy-6-methoxy-1,4-benzoquinol => S-Adenosyl-homocysteine + H+ + Ubiquinol-6  (cytosol_0)
   Genes: ACZ81_RS10695 or ACZ81_RS18250
2. RXN3O-54, EC 2.1.1.201
   S-Adenosyl-L-methionine + 2-all trans-hexaprenyl-6-methoxyhydroquinone => S-Adenosyl-homocysteine + H+ + 2-all-trans-hexaprenyl-6-methoxy-3-methyl-1,4-benzoquinol  (cytosol_0)
   Genes: ACZ81_RS17515

superpathway of ubiquinol-6 biosynthesis (eukaryotic)
1. Hydroxybenzoate octaprenyltransferase, mitochondrial, EC 2.5.1.39
   4-Hydroxybenzoate + Farnesylfarnesylgeraniol => PPi + 3-Octaprenyl-4-hydroxybenzoate (5 repeating units)  (cytosol_0)
   Genes: ACZ81_RS00340

menaquinol-4 biosynthesis I
1. rxn40594_c0, EC 2.1.1.163
   S-Adenosyl-L-methionine + DMKH2-4 <=> S-Adenosyl-homocysteine + H+ + MKH2-4  (cytosol_0)
   Genes: ACZ81_RS17515

menaquinol-6 biosynthesis
1. RXN-9220, EC 2.1.1.163
   S-Adenosyl-L-methionine + 2-[(2E,6E,10E,14E,18E)-3,7,11,15,19,23-hexamethyltetracosa-2,6,10,14,18,22-hexaen-1-yl]naphthalene-1,4-diol => S-Adenosyl-homocysteine + H+ + Menaquinol6  (cytosol_0)
   Genes: ACZ81_RS17515

menaquinol-10 biosynthesis
1. RXN-9361, EC 2.1.1.163
   S-Adenosyl-L-methionine + 2-[(2E,6E,10E,14E,18E,22E,26E,30E,34E)-3,7,11,15,19,23,27,31,35,39-decamethyltetraconta-2,6,10,14,18,22,26,30,34,38-decaen-1-yl]naphthalene-1,4-diol => S-Adenosyl-homocysteine + H+ + 2-[(2E,6E,10E,14E,18E,22E,26E,30E,34E)-3,7,11,15,19,23,27,31,35,39-decamethyltetraconta-2,6,10,14,18,22,26,30,34,38-decaen-1-yl]-3-methylnaphthalene-1,4-diol  (cytosol_0)
   Genes: ACZ81_RS17515

crocetin biosynthesis
1. RXN-8477, EC 2.4.1.-
   (3S)-3-hydroxycyclocitral + UDP-GLUCOSE <=> UDP + Picrocrocin  (cytosol_0)
   Genes: ACZ81_RS19380

demethylmenaquinol-8 biosynthesis II
1. RXN-10623, EC 2.5.1.-
   Farnesylfarnesylgeraniol + 1,4-Dihydroxy-6-naphthoate => CO2 + PPi + 2-Demethylmenaquinol 8  (cytosol_0)
   Genes: ACZ81_RS04850

lipoate biosynthesis and incorporation III (Bacillus)
1. octanoyl:GcvH transferase, EC 2.3.1.181
   Octanoyl-ACP + Gcv-H <=> H+ + ACP + N(6)-octanoyl-L-lysine residue  (cytosol_0)
   Genes: ACZ81_RS09285

manganese oxidation II
1. manganoxidase, EC 1.11.1.13, 1.16.3.-, 2.4.1.25
   O2 + 4 Mn2+ + 4 H+ <=> 2 H2O + 4 MANGANESE (III) ION  (cytosol_0)
   Genes: ACZ81_RS11720

diethylphosphate degradation
1. RXN-8747, EC 3.1.3.-
   H2O + Diethylphosphoric acid => H+ + Ethanol + ethylphosphate  (cytosol_0)
   Genes: ACZ81_RS15125
2. RXN-8748, EC 3.1.3.1
   H2O + ethylphosphate <=> Phosphate + Ethanol  (cytosol_0)
   Genes: ACZ81_RS13675

iron reduction and absorption
1. Fe2 plus NAD plus oxidoreductase, EC 1.16.1.7
   NAD + H+ + 2 Fe2+ <=> NADH + 2 fe3  (cytosol_0)
   Genes: unknown gene